Glucan Metabolism in Anaerosporobacter mobilis DSM 15930
Subsystem of EMBL GEMs Anaerosporobacter mobilis DSM 15930, a genome-scale metabolic model of Anaerosporobacter mobilis DSM 15930. It holds 5 reactions and 4 genes.
The model file names no subsystems; reactions are grouped by the subsystem or pathway that their identifiers have in BiGG, VMH, KEGG or MetaCyc, so a group may be only a fragment of its pathway.

1. Glucan hydrolysis by beta-1,4- and beta-1,3 glucosidase
   3 H2O + Beta-1,3/1,4-glucan (Barley, n=4, Glc beta1->3,4 Glc) → 4 D-Glucose  (cytosol)
   Genes: WP_073282292.1 or WP_073289701.1 or WP_084139211.1

2. Glucan hydrolysis by beta-1,4- and beta-1,3 glucosidase
   5 H2O + Beta-1,3/1,4-glucan (Barley, n=6, Glc beta1->3,4 Glc) → 6 D-Glucose  (cytosol)
   Genes: WP_073282292.1 or WP_073289701.1 or WP_084139211.1

3. Glucan hydrolysis by beta-1,4- and beta-1,3 glucosidase
   249 H2O + Beta-1,3/1,4-glucan (Barley, n=1500, Glc beta1->3,4 Glc) → 250 Beta-1,3/1,4-glucan (Barley, n=6, Glc beta1->3,4 Glc)  (extracellular space)
   Genes: WP_084139373.1

4. Glucan hydrolysis by beta-1,4- and beta-1,3 glucosidase
   309 H2O + Beta-1,3/1,4-glucan (Barley, n=1500, Glc beta1->3,4 Glc) → 180 Beta-1,3/1,4-glucan (Barley, n=4, Glc beta1->3,4 Glc) + 130 Beta-1,3/1,4-glucan (Barley, n=6, Glc beta1->3,4 Glc)  (extracellular space)
   Genes: WP_084139373.1

5. Glucan hydrolysis by beta-1,4- and beta-1,3 glucosidase
   374 H2O + Beta-1,3/1,4-glucan (Barley, n=1500, Glc beta1->3,4 Glc) → 375 Beta-1,3/1,4-glucan (Barley, n=4, Glc beta1->3,4 Glc)  (extracellular space)
   Genes: WP_084139373.1

Genes: WP_073282292.1, WP_073289701.1, WP_084139211.1, WP_084139373.1